One subsystem of Bdivergens1802A (maureencarey/paradigm), a genome-scale metabolic model of an organism or community that the file does not name: 19 reactions and 2 genes.
The model file names no subsystems; reactions are grouped by the subsystem or pathway that their identifiers have in BiGG, VMH, KEGG or MetaCyc, so a group may be only a fragment of its pathway.

1. Fatty acid biosynthesis (n-C10:0)
   Acetoacetyl-ACP + 11 H+ + 3 Malonyl-[acyl-carrier protein] + 8 Nicotinamide adenine dinucleotide phosphate - reduced -> 3 Acyl carrier protein + 3 CO2 + Decanoyl-ACP (n-C10:0ACP) + 4 H2O + 8 Nicotinamide adenine dinucleotide phosphate  (cytoplasm)
   Genes: Bdiv_034510-t42_1-p1

2. Fatty acid biosynthesis (n-C12:0)
   Decanoyl-ACP (n-C10:0ACP) + 3 H+ + Malonyl-[acyl-carrier protein] + 2 Nicotinamide adenine dinucleotide phosphate - reduced -> Acyl carrier protein + CO2 + Dodecanoyl-ACP (n-C12:0ACP) + H2O + 2 Nicotinamide adenine dinucleotide phosphate  (cytoplasm)
   Genes: Bdiv_034510-t42_1-p1

3. Fatty acid biosynthesis (n-C14:1)
   Dodecanoyl-ACP (n-C12:0ACP) + 2 H+ + Malonyl-[acyl-carrier protein] + Nicotinamide adenine dinucleotide phosphate - reduced -> Acyl carrier protein + CO2 + H2O + Nicotinamide adenine dinucleotide phosphate + Cis-tetradec-7-enoyl-[acyl-carrier protein] (n-C14:1)  (cytoplasm)
   Genes: Bdiv_034510-t42_1-p1

4. Fatty acid biosynthesis (n-C14:0)
   Dodecanoyl-ACP (n-C12:0ACP) + 3 H+ + Malonyl-[acyl-carrier protein] + 2 Nicotinamide adenine dinucleotide phosphate - reduced -> Acyl carrier protein + CO2 + H2O + Myristoyl-ACP (n-C14:0ACP) + 2 Nicotinamide adenine dinucleotide phosphate  (cytoplasm)
   Genes: Bdiv_034510-t42_1-p1

5. Fatty acid biosynthesis (n-C16:0)
   3 H+ + Malonyl-[acyl-carrier protein] + Myristoyl-ACP (n-C14:0ACP) + 2 Nicotinamide adenine dinucleotide phosphate - reduced -> Acyl carrier protein + CO2 + H2O + 2 Nicotinamide adenine dinucleotide phosphate + Palmitoyl-ACP (n-C16:0ACP)  (cytoplasm)
   Genes: Bdiv_034510-t42_1-p1

6. 3-hydroxy-octadecanoyl-ACP synthesis
   2 H+ + Malonyl-[acyl-carrier protein] + Nicotinamide adenine dinucleotide phosphate - reduced + Palmitoyl-ACP (n-C16:0ACP) -> (R)-3-Hydroxyoctadecanoyl-[acyl-carrier protein] + Acyl carrier protein + CO2 + Nicotinamide adenine dinucleotide phosphate  (cytoplasm)
   Genes: Bdiv_034510-t42_1-p1

7. Fatty acid biosynthesis (n-C18:1)
   2 H+ + Malonyl-[acyl-carrier protein] + Nicotinamide adenine dinucleotide phosphate - reduced + Palmitoyl-ACP (n-C16:0ACP) -> Acyl carrier protein + CO2 + H2O + Nicotinamide adenine dinucleotide phosphate + Cis-octadec-11-enoyl-[acyl-carrier protein] (n-C18:1)  (cytoplasm)
   Genes: Bdiv_034510-t42_1-p1

8. Fatty acid biosynthesis (n-C18:0)
   3 H+ + Malonyl-[acyl-carrier protein] + 2 Nicotinamide adenine dinucleotide phosphate - reduced + Palmitoyl-ACP (n-C16:0ACP) -> Acyl carrier protein + CO2 + H2O + 2 Nicotinamide adenine dinucleotide phosphate + Octadecanoyl-ACP (n-C18:0ACP)  (cytoplasm)
   Genes: Bdiv_034510-t42_1-p1

9. Fatty acid biosynthesis (n-C20:0)
   3 H+ + Malonyl-[acyl-carrier protein] + 2 Nicotinamide adenine dinucleotide phosphate - reduced + Octadecanoyl-ACP (n-C18:0ACP) -> Acyl carrier protein + Eicosanoyl-ACP (n-C20:0) + CO2 + H2O + 2 Nicotinamide adenine dinucleotide phosphate  (cytoplasm)
   Genes: Bdiv_034510-t42_1-p1

10. Fatty acid biosynthesis (n-C22:0)
   Eicosanoyl-ACP (n-C20:0) + 3 H+ + Malonyl-[acyl-carrier protein] + 2 Nicotinamide adenine dinucleotide phosphate - reduced -> Acyl carrier protein + Docosanoyl-ACP (n-C22:0) + CO2 + H2O + 2 Nicotinamide adenine dinucleotide phosphate  (cytoplasm)
   Genes: Bdiv_034510-t42_1-p1

11. Fatty acid biosynthesis (n-C24:0)
   Docosanoyl-ACP (n-C22:0) + 3 H+ + Malonyl-[acyl-carrier protein] + 2 Nicotinamide adenine dinucleotide phosphate - reduced -> Acyl carrier protein + CO2 + H2O + Tetracosanoyl-ACP (n-C24:0) + 2 Nicotinamide adenine dinucleotide phosphate  (cytoplasm)
   Genes: Bdiv_034510-t42_1-p1

12. Fatty acid biosynthesis (n-C22:1)
   Eicosanoyl-ACP (n-C20:0) + 2 H+ + Malonyl-[acyl-carrier protein] + Nicotinamide adenine dinucleotide phosphate - reduced -> Acyl carrier protein + Dosa-11-enoyl-ACP (n-C20:1) + CO2 + H2O + Nicotinamide adenine dinucleotide phosphate  (cytoplasm)
   Genes: Bdiv_034510-t42_1-p1

13. Fatty acid biosynthesis (n-C20:1)
   2 H+ + Malonyl-[acyl-carrier protein] + Nicotinamide adenine dinucleotide phosphate - reduced + Octadecanoyl-ACP (n-C18:0ACP) -> Acyl carrier protein + Cis-eicosa-11-enoyl-[acyl-carrier protein] (n-C20:1) + CO2 + H2O + Nicotinamide adenine dinucleotide phosphate  (cytoplasm)
   Genes: Bdiv_034510-t42_1-p1

14. Fatty acid biosynthesis (n-C18:2)
   H+ + Malonyl-[acyl-carrier protein] + Palmitoyl-ACP (n-C16:0ACP) -> Acyl carrier protein + CO2 + H2O + Octadecynoyl ACP n C182ACP  (cytoplasm)
   Genes: Bdiv_034510-t42_1-p1

15. Fatty acid biosynthesis (n-C16:1)
   2 H+ + Malonyl-[acyl-carrier protein] + Myristoyl-ACP (n-C14:0ACP) + Nicotinamide adenine dinucleotide phosphate - reduced -> Acyl carrier protein + CO2 + H2O + Cis-hexadec-9-enoyl-[acyl-carrier protein] (n-C16:1) + Nicotinamide adenine dinucleotide phosphate  (cytoplasm)
   Genes: Bdiv_034510-t42_1-p1

16. 3-hydroxy-palmetoyl-ACP synthesis
   2 H+ + Malonyl-[acyl-carrier protein] + Myristoyl-ACP (n-C14:0ACP) + Nicotinamide adenine dinucleotide phosphate - reduced -> R-3-hydroxypalmitoyl-[acyl-carrier protein] + Acyl carrier protein + CO2 + Nicotinamide adenine dinucleotide phosphate  (cytoplasm)
   Genes: Bdiv_034510-t42_1-p1

17. Trans-2-enoyl-CoA reductase (18:0) (NADPH), EC 1.3.1.38, 1.3.1.93
   H+ + Nicotinamide adenine dinucleotide phosphate - reduced + Trans-Octadec-2-enoyl-CoA -> Nicotinamide adenine dinucleotide phosphate + Stearoyl-CoA (n-C18:0CoA)  (cytoplasm)
   Genes: Bdiv_039610c-t42_1-p1

18. B-ketoacyl synthetase (Anteiso-C17:0), EC 2.3.1.41
   2-Methylbutanoyl-CoA + 17 H+ + 6 Malonyl CoA + 12 Nicotinamide adenine dinucleotide phosphate - reduced -> 6 CO2 + 7 Coenzyme A + Fatty acid (Anteiso-C17:0) + 5 H2O + 12 Nicotinamide adenine dinucleotide phosphate  (cytoplasm)
   Genes: Bdiv_034510-t42_1-p1

19. Butyrate Coenzyme A Ligase
   ATP + Coenzyme A + Decanoate (n-C10:0) -> AMP + Decanoyl-CoA (n-C10:0CoA) + Diphosphate  (cytoplasm)

Genes: Bdiv_034510-t42_1-p1, Bdiv_039610c-t42_1-p1

Subsystem: Fatty acid synthesis